One subsystem of iGC535_FructoseHigh (abzuniga22/gem3), a genome-scale metabolic model of Nitrosomonas europaea: 7 reactions and 9 genes.

1. Catalase, EC 1.11.1.21, 1.11.1.6
   2 Hydrogen peroxide -> O2 + 2 H2O  (cytosol)
   Genes: ALW85_RS09820
   Note: Reaction included by getModelFromHomology

2. DsbD reductase
   Reduced thioredoxin + Fused thiol:disulfide interchange protein (oxidized) -> Oxidized thioredoxin + Fused thiol:disulfide interchange protein (reduced)  (cytosol)
   Genes: ALW85_RS12450 and ALW85_RS05390
   Note: Reaction included by getModelFromHomology

3. Glutaredoxin reductase, EC 1.8.4.2
   2 Reduced glutathione + Glutaredoxin (oxidized) -> Glutaredoxin (reduced) + Oxidized glutathione  (cytosol)
   Genes: ALW85_RS11555
   Note: Reaction included by getModelFromHomology

4. Glutathione peridoxase, EC 1.11.1.9
   Hydrogen peroxide + 2 Reduced glutathione -> 2 H2O + Oxidized glutathione  (cytosol)
   Genes: ALW85_RS06260
   Note: Reaction included by getModelFromHomology

5. NADH peroxidase, EC 1.11.1.1
   H+ + NADH + Hydrogen peroxide -> 2 H2O + NAD+  (cytosol)
   Genes: ALW85_RS12860 and ALW85_RS10045
   Note: Reaction included by getModelFromHomology

6. Superoxide dismutase, EC 1.15.1.1
   2 H+ + 2 Superoxide anion -> O2 + Hydrogen peroxide  (cytosol)
   Genes: ALW85_RS04550
   Note: Reaction included by getModelFromHomology

7. Hydrogen peroxide reductase (thioredoxin), EC 1.11.1.15, 1.11.1.16
   Reduced thioredoxin + Hydrogen peroxide -> 2 H2O + Oxidized thioredoxin  (cytosol)
   Genes: (ALW85_RS04030) and (ALW85_RS06260) and (ALW85_RS12860)
   Note: Reaction included by getModelFromHomology

Subsystem: Unassigned